# Nucleotide metabolism - Tistrella mobilis
KEGG pathway tmo01232
Organism: Tistrella mobilis (Prokaryotes > Bacteria > Alphaproteobacteria > Tistrella)
Derived from the reference map by orthology, which does not show that the pathway is active here.
Class: Pathway map

[Deoxyribonucleotide biosynthesis, ADP/GDP/CDP/UDP => dATP/dGTP/dCTP/dUTP (module M00053, complete in this genome)]
Step 1: ADP => dADP. dADP + Thioredoxin disulfide + H2O <=> Thioredoxin + ADP (R02017, EC 1.17.4.1). Catalysed by ribonucleoside-diphosphate reductase alpha chain: TMO_2410, TMO_2411, nrdZ (TMO_c0471), nrdJ (TMO_c0741); ribonucleoside-diphosphate reductase beta chain: TMO_2409.
Step 2: dADP <=> dATP. ATP + dADP <=> ADP + dATP (R01137, EC 2.7.4.6). Catalysed by nucleoside-diphosphate kinase: TMO_1842.
Step 3: New starting compound: GDP => dGDP. dGDP + Thioredoxin disulfide + H2O <=> GDP + Thioredoxin (R02019, EC 1.17.4.1). Catalysed by ribonucleoside-diphosphate reductase alpha chain: TMO_2410, TMO_2411, nrdZ, nrdJ; ribonucleoside-diphosphate reductase beta chain: TMO_2409.
Step 4: dGDP <=> dGTP. ATP + dGDP <=> ADP + dGTP (R01857, EC 2.7.4.6). Catalysed by nucleoside-diphosphate kinase: TMO_1842.
Step 5: New starting compound: CDP => dCDP. dCDP + Thioredoxin disulfide + H2O <=> Thioredoxin + CDP (R02024, EC 1.17.4.1). Catalysed by ribonucleoside-diphosphate reductase alpha chain: TMO_2410, TMO_2411, nrdZ, nrdJ; ribonucleoside-diphosphate reductase beta chain: TMO_2409.
Step 6: dCDP <=> dCTP. ATP + dCDP <=> ADP + dCTP (R02326, EC 2.7.4.6). Catalysed by nucleoside-diphosphate kinase: TMO_1842.
Step 7: New starting compound: UDP <=> dUDP. dUDP + Thioredoxin disulfide + H2O <=> Thioredoxin + UDP (R02018, EC 1.17.4.1). Catalysed by ribonucleoside-diphosphate reductase alpha chain: TMO_2410, TMO_2411, nrdZ, nrdJ; ribonucleoside-diphosphate reductase beta chain: TMO_2409.
Step 8: dUDP <=> dUTP. ATP + dUDP <=> ADP + dUTP (R02331, EC 2.7.4.6). Catalysed by nucleoside-diphosphate kinase: TMO_1842.

[Pyrimidine deoxyribonucleotide biosynthesis, UDP => dTTP (module M00938, complete in this genome)]
Step 1: UDP <=> dUDP. Reaction R02018 (TMO_2410, TMO_2411, nrdZ, nrdJ, TMO_2409), as in step 7 of module M00053.
Step 2: dUDP <=> dUTP. Reaction R02331 (TMO_1842), as in step 8 of module M00053.
Step 3: dUTP => dUMP. dUTP + H2O <=> dUMP + Diphosphate (R02100, EC 3.6.1.23). Catalysed by dUTP diphosphatase: TMO_3557.
Step 4: dUMP => dTMP. 5,10-Methylenetetrahydrofolate + dUMP + NADPH + H+ <=> Tetrahydrofolate + dTMP + NADP+ (R06613, EC 2.1.1.148). Catalysed by thymidylate synthase (FAD): thyX (TMO_2448).
Step 5: dTMP => dTDP. ATP + dTMP <=> ADP + dTDP (R02094, EC 2.7.4.9). Catalysed by dTMP kinase: TMO_1677.
Step 6: dTDP <=> dTTP. ATP + dTDP <=> ADP + dTTP (R02093, EC 2.7.4.6). Catalysed by nucleoside-diphosphate kinase: TMO_1842.

[Guanine ribonucleotide biosynthesis, IMP => GDP,GTP (module M00050, complete in this genome)]
Step 1: IMP => Xanthosine 5'-phosphate. IMP + NAD+ + H2O <=> Xanthosine 5'-phosphate + NADH + H+ (R01130, EC 1.1.1.205). Catalysed by IMP dehydrogenase: guaB (TMO_1438).
Step 2: Xanthosine 5'-phosphate => GMP. ATP + Xanthosine 5'-phosphate + Ammonia <=> AMP + Diphosphate + GMP (R01230, EC 6.3.5.2). Catalysed by GMP synthase (glutamine-hydrolysing): guaA (TMO_1445), yfeJ (TMO_c0281). Alternatively: ATP + Xanthosine 5'-phosphate + L-Glutamine + H2O <=> AMP + Diphosphate + GMP + L-Glutamate (R01231, EC 6.3.5.2). Catalysed by GMP synthase (glutamine-hydrolysing): guaA, yfeJ.
Step 3: GMP <=> GDP. ATP + GMP <=> ADP + GDP (R00332, EC 2.7.4.8). Catalysed by guanylate kinase: gmk (TMO_1854).
Step 4: GDP <=> GTP. ATP + GDP <=> ADP + GTP (R00330, EC 2.7.4.6). Catalysed by nucleoside-diphosphate kinase: TMO_1842.

[Pyrimidine ribonucleotide biosynthesis, UMP => UDP/UTP,CDP/CTP (module M00052, complete in this genome)]
Step 1: UMP <=> UDP. ATP + UMP <=> ADP + UDP (R00158, EC 2.7.4.22). Catalysed by uridylate kinase: pyrH (TMO_1780).
Step 2: UDP <=> UTP. ATP + UDP <=> ADP + UTP (R00156, EC 2.7.4.6). Catalysed by nucleoside-diphosphate kinase: TMO_1842.
Step 3: UTP => CTP. ATP + UTP + Ammonia <=> ADP + Orthophosphate + CTP (R00571, EC 6.3.4.2). Catalysed by CTP synthase: pyrG (TMO_1748). Alternatively: ATP + UTP + L-Glutamine + H2O <=> ADP + Orthophosphate + CTP + L-Glutamate (R00573, EC 6.3.4.2). Catalysed by CTP synthase: pyrG.
Step 4: CTP <=> CDP. ATP + CDP <=> ADP + CTP (R00570, EC 2.7.4.6). Catalysed by nucleoside-diphosphate kinase: TMO_1842.

[Adenine ribonucleotide degradation, AMP => Urate (module M00958, complete in this genome)]
Step 1: AMP => IMP. Reaction R00181. No gene is listed for this step.
Step 2: IMP => Inosine. IMP + H2O <=> Inosine + Orthophosphate (R01126, EC 3.1.3.5). Catalysed by 5'/3'-nucleotidase: TMO_0640, surE (TMO_1540); 5'-nucleotidase / UDP-sugar diphosphatase: TMO_c0191.
Step 3: From the substrate of step 1: AMP => Adenosine. AMP + H2O <=> Adenosine + Orthophosphate (R00183, EC 3.1.3.5). Catalysed by 5'/3'-nucleotidase: TMO_0640, surE; 5'-nucleotidase / UDP-sugar diphosphatase: TMO_c0191.
Step 4: Adenosine => Inosine. Adenosine + H2O <=> Inosine + Ammonia (R01560, EC 3.5.4.4). Catalysed by purine-nucleoside/S-methyl-5'-thioadenosine phosphorylase / adenosine deaminase: TMO_0312.
Step 5: Inosine <=> Hypoxanthine. Inosine + Orthophosphate <=> Hypoxanthine + alpha-D-Ribose 1-phosphate (R01863, EC 2.4.2.1). Catalysed by purine-nucleoside/S-methyl-5'-thioadenosine phosphorylase / adenosine deaminase: TMO_0312.
Step 6: Hypoxanthine => Xanthine. Hypoxanthine + NAD+ + H2O <=> Xanthine + NADH + H+ (R01768, EC 1.17.1.4). Catalysed by xanthine dehydrogenase YagR molybdenum-binding subunit: yagR (TMO_a0304); xanthine dehydrogenase YagS FAD-binding subunit: yagS (TMO_a0305); xanthine dehydrogenase YagT iron-sulfur-binding subunit: yagT (TMO_a0306).
Step 7: Xanthine => Urate. Xanthine + NAD+ + H2O <=> Urate + NADH + H+ (R02103, EC 1.17.1.4). Catalysed by xanthine dehydrogenase YagR molybdenum-binding subunit: yagR; xanthine dehydrogenase YagS FAD-binding subunit: yagS; xanthine dehydrogenase YagT iron-sulfur-binding subunit: yagT.

[Adenine ribonucleotide biosynthesis, IMP => ADP,ATP (module M00049, complete in this genome)]
Step 1: IMP => N6-(1,2-Dicarboxyethyl)-AMP. GTP + IMP + L-Aspartate <=> GDP + Orthophosphate + N6-(1,2-Dicarboxyethyl)-AMP (R01135, EC 6.3.4.4). Catalysed by adenylosuccinate synthase: purA (TMO_0921).
Step 2: N6-(1,2-Dicarboxyethyl)-AMP => AMP. N6-(1,2-Dicarboxyethyl)-AMP <=> Fumarate + AMP (R01083, EC 4.3.2.2). Catalysed by adenylosuccinate lyase: purB (TMO_2252).
Step 3: AMP <=> ADP. ATP + AMP <=> 2 ADP (R00127, EC 2.7.4.3). Catalysed by adenylate kinase: TMO_2611.
Step 4: ADP <=> ATP. ATP + NDP <=> ADP + Nucleoside triphosphate (R00331, EC 2.7.4.6). Catalysed by nucleoside-diphosphate kinase: TMO_1842.

[Guanine ribonucleotide degradation, GMP => Urate (module M00959, partly present)]
Step 1: GMP => Guanosine. GMP + H2O <=> Guanosine + Orthophosphate (R01227, EC 3.1.3.5). Catalysed by 5'/3'-nucleotidase: TMO_0640, surE; 5'-nucleotidase / UDP-sugar diphosphatase: TMO_c0191.
Step 2: Guanosine <=> Guanine. Guanosine + Orthophosphate <=> Guanine + alpha-D-Ribose 1-phosphate (R02147, EC 2.4.2.1). Catalysed by purine-nucleoside/S-methyl-5'-thioadenosine phosphorylase / adenosine deaminase: TMO_0312.
Step 3: Guanine => Xanthine. Reaction R01676. No gene is listed for this step.
Step 4: Xanthine => Urate. Reaction R02103 (yagR, yagS, yagT), as in step 7 of module M00958.

[Further reactions]
- AMP => Adenine. AMP + H2O <=> Adenine + D-Ribose 5-phosphate (R00182, EC 3.2.2.4). Catalysed by AMP nucleosidase: TMO_c0408.
- Adenine <=> AMP. AMP + Diphosphate <=> Adenine + 5-Phospho-alpha-D-ribose 1-diphosphate (R00190, EC 2.4.2.7). Catalysed by adenine phosphoribosyltransferase: TMO_0990.
- Adenine => Hypoxanthine. Adenine + H2O <=> Hypoxanthine + Ammonia (R01244, EC 3.5.4.2). Catalysed by adenine deaminase: TMO_0311.
- Hypoxanthine => IMP. IMP + Diphosphate <=> Hypoxanthine + 5-Phospho-alpha-D-ribose 1-diphosphate (R01132, EC 2.4.2.8). Catalysed by hypoxanthine phosphoribosyltransferase: TMO_0129.
- dGTP => Deoxyguanosine. dGTP + H2O <=> Deoxyguanosine + Triphosphate (R01856, EC 3.1.5.1). Catalysed by dGTPase: TMO_1507.
- dGMP => Deoxyguanosine. dGMP + H2O <=> Deoxyguanosine + Orthophosphate (R01968, EC 3.1.3.5). Catalysed by 5'/3'-nucleotidase: TMO_0640, surE; 5'-nucleotidase / UDP-sugar diphosphatase: TMO_c0191.
- Guanine => GMP. GMP + Diphosphate <=> Guanine + 5-Phospho-alpha-D-ribose 1-diphosphate (R01229, EC 2.4.2.8). Catalysed by hypoxanthine phosphoribosyltransferase: TMO_0129.
- dGMP <=> dGDP. ATP + dGMP <=> ADP + dGDP (R02090, EC 2.7.4.8). Catalysed by guanylate kinase: gmk.
- Cytosine => Uracil. Cytosine + H2O <=> Uracil + Ammonia (R00974, EC 3.5.4.1). Catalysed by cytosine/creatinine deaminase: codA (TMO_0672).
- Uracil => UMP. UMP + Diphosphate <=> Uracil + 5-Phospho-alpha-D-ribose 1-diphosphate (R00966, EC 2.4.2.9). Catalysed by uracil phosphoribosyltransferase: TMO_2796.
- UMP => Uridine. UMP + H2O <=> Uridine + Orthophosphate (R00963, EC 3.1.3.5). Catalysed by 5'/3'-nucleotidase: TMO_0640, surE; 5'-nucleotidase / UDP-sugar diphosphatase: TMO_c0191.
- CMP => Cytidine. CMP + H2O <=> Cytidine + Orthophosphate (R00511, EC 3.1.3.5). Catalysed by 5'/3'-nucleotidase: TMO_0640, surE; 5'-nucleotidase / UDP-sugar diphosphatase: TMO_c0191.
- CMP <=> CDP. ATP + CMP <=> ADP + CDP (R00512, EC 2.7.4.25). Catalysed by CMP/dCMP kinase: TMO_3220.
- dUMP => dUDP. ATP + dUMP <=> ADP + dUDP (R02098, EC 2.7.4.9). Catalysed by dTMP kinase: TMO_1677.
- dUMP => Deoxyuridine. dUMP + H2O <=> Deoxyuridine + Orthophosphate (R02102, EC 3.1.3.5). Catalysed by 5'/3'-nucleotidase: TMO_0640, surE; 5'-nucleotidase / UDP-sugar diphosphatase: TMO_c0191.
- dCMP => Deoxycytidine. dCMP + H2O <=> Deoxycytidine + Orthophosphate (R01664, EC 3.1.3.5). Catalysed by 5'/3'-nucleotidase: TMO_0640, surE; 5'-nucleotidase / UDP-sugar diphosphatase: TMO_c0191.
- dCMP <=> dCDP. ATP + dCMP <=> ADP + dCDP (R01665, EC 2.7.4.25). Catalysed by CMP/dCMP kinase: TMO_3220.
- dCTP => dUTP. dCTP + H2O <=> dUTP + Ammonia (R02325, EC 3.5.4.13). Catalysed by dCTP deaminase: TMO_0999.
- dTMP => Thymidine. dTMP + H2O <=> Thymidine + Orthophosphate (R01569, EC 3.1.3.5). Catalysed by 5'/3'-nucleotidase: TMO_0640, surE; 5'-nucleotidase / UDP-sugar diphosphatase: TMO_c0191.
- dTTP => dTMP. dTTP + H2O <=> dTMP + Diphosphate (R11323, EC 3.6.1.9, 3.6.1.-). Catalysed by nucleoside triphosphate diphosphatase: mazG (TMO_1693); nucleoside triphosphate pyrophosphatase: TMO_1006, TMO_3403.
- Adenosine <=> Adenine. Adenosine + Orthophosphate <=> Adenine + alpha-D-Ribose 1-phosphate (R01561, EC 2.4.2.1). Catalysed by purine-nucleoside/S-methyl-5'-thioadenosine phosphorylase / adenosine deaminase: TMO_0312.
- Xanthine => Xanthosine 5'-phosphate. Xanthosine 5'-phosphate + Diphosphate <=> Xanthine + 5-Phospho-alpha-D-ribose 1-diphosphate (R02142, EC 2.4.2.8). Catalysed by hypoxanthine phosphoribosyltransferase: TMO_0129.
- Xanthosine 5'-phosphate => Xanthosine. Xanthosine 5'-phosphate + H2O <=> Xanthosine + Orthophosphate (R02719, EC 3.1.3.5). Catalysed by 5'/3'-nucleotidase: TMO_0640, surE; 5'-nucleotidase / UDP-sugar diphosphatase: TMO_c0191.
- ATP => AMP. ATP + H2O <=> AMP + Diphosphate (R00087, EC 3.6.1.9). Catalysed by nucleoside triphosphate diphosphatase: mazG.
- GTP => GMP. GTP + H2O <=> GMP + Diphosphate (R00426, EC 3.6.1.9). Catalysed by nucleoside triphosphate diphosphatase: mazG.
- UTP => UMP. UTP + H2O <=> UMP + Diphosphate (R00662, EC 3.6.1.9, 3.6.1.-). Catalysed by nucleoside triphosphate diphosphatase: mazG; nucleoside triphosphate pyrophosphatase: TMO_1006, TMO_3403.
- CTP => CMP. CTP + H2O <=> CMP + Diphosphate (R00515, EC 3.6.1.9, 3.6.1.-). Catalysed by nucleoside triphosphate diphosphatase: mazG; nucleoside triphosphate pyrophosphatase: TMO_1006, TMO_3403.
- XTP => Xanthosine 5'-phosphate. XTP + H2O <=> Xanthosine 5'-phosphate + Diphosphate (R02720, EC 3.6.1.66). Catalysed by XTP/dITP diphosphohydrolase: TMO_3470.
- dIDP <=> dITP. ATP + dIDP <=> ADP + dITP (R03530, EC 2.7.4.6). Catalysed by nucleoside-diphosphate kinase: TMO_1842.
- dITP => 2'-Deoxyinosine 5'-phosphate. dITP + H2O <=> 2'-Deoxyinosine 5'-phosphate + Diphosphate (R03531, EC 3.6.1.66). Catalysed by XTP/dITP diphosphohydrolase: TMO_3470.
- 2'-Deoxyinosine 5'-phosphate => Deoxyinosine. 2'-Deoxyinosine 5'-phosphate + H2O <=> Deoxyinosine + Orthophosphate (R12958, EC 3.1.3.5). Catalysed by 5'/3'-nucleotidase: TMO_0640, surE; 5'-nucleotidase / UDP-sugar diphosphatase: TMO_c0191.
- IDP <=> ITP. ATP + IDP <=> ADP + ITP (R00722, EC 2.7.4.6). Catalysed by nucleoside-diphosphate kinase: TMO_1842.
- dAMP <=> dADP. ATP + dAMP <=> ADP + dADP (R01547, EC 2.7.4.3). Catalysed by adenylate kinase: TMO_2611.
- dAMP => Deoxyadenosine. dAMP + H2O <=> Deoxyadenosine + Orthophosphate (R02088, EC 3.1.3.5). Catalysed by 5'/3'-nucleotidase: TMO_0640, surE; 5'-nucleotidase / UDP-sugar diphosphatase: TMO_c0191.

[Modules complete in this genome]
- Adenine ribonucleotide biosynthesis, IMP => ADP,ATP (M00049)
- Guanine ribonucleotide biosynthesis, IMP => GDP,GTP (M00050)
- Pyrimidine ribonucleotide biosynthesis, UMP => UDP/UTP,CDP/CTP (M00052)
- Deoxyribonucleotide biosynthesis, ADP/GDP/CDP/UDP => dATP/dGTP/dCTP/dUTP (M00053)
- Pyrimidine deoxyribonucleotide biosynthesis, UDP => dTTP (M00938)
- Adenine ribonucleotide degradation, AMP => Urate (M00958)
